Valine, leucine and isoleucine degradation in Bacillus subtilis subsp. subtilis str. 168
Subsystem of pl2_transposed_filled_constrained (YahyaFarooqi/AntiGEM), a genome-scale metabolic model of Bacillus subtilis subsp. subtilis str. 168. It holds 3 reactions and 4 genes.
The model file names no subsystems; reactions are grouped by the subsystem or pathway that their identifiers have in BiGG, VMH, KEGG or MetaCyc, so a group may be only a fragment of its pathway.

1. 2-oxoisovalerate dehydrogenase (acylating; 4-methyl-2-oxopentaoate), EC 1.2.1.25
   4-Methyl-2-oxopentanoate + CoA + NAD+ ⇌ CO2 + Isovaleryl-CoA + NADH  (cytosol)
   Genes: bkdAA and bkdAB and bkdB and lpdV

2. 2-oxoisovalerate dehydrogenase (acylating; 3-methyl-2-oxobutanoate), EC 1.2.1.25
   3-Methyl-2-oxobutanoate + CoA + NAD+ → CO2 + Isobutyryl-CoA + NADH  (cytosol)
   Genes: bkdAA and bkdAB and bkdB and lpdV

3. 2-oxoisovalerate dehydrogenase (acylating; 3-methyl-2-oxopentanoate), EC 1.2.1.25
   (S)-3-Methyl-2-oxopentanoate + CoA + NAD+ → 2-Methylbutanoyl-CoA + CO2 + NADH  (cytosol)
   Genes: bkdAA and bkdAB and bkdB and lpdV

Genes: bkdAA, bkdAB, bkdB, lpdV